Valine, leucine, and isoleucine metabolism in an organism or community that the file does not name
Subsystem of SRR9275445.asm1 (Gibbons-Lab/2021_microbiome_course_data), a genome-scale metabolic model of an organism or community that the file does not name. It holds 20 reactions and 16 genes.
The model file names no subsystems; reactions are grouped by the subsystem or pathway that their identifiers have in BiGG, VMH, KEGG or MetaCyc, so a group may be only a fragment of its pathway.

1. 3-hydroxyisobutyryl-CoA hydrolase, EC 3.1.2.4
   (S)-3-Hydroxyisobutyryl-CoA + H2O -> 3-Hydroxy-2-methylpropanoate + Coenzyme A + H+  (cytosol)

2. Acyl CoA dehydrogenase  isobutyryl CoA, EC 1.3.99.2
   2 Isobutyryl-CoA + O2 -> 2 2-Methylprop-2-enoyl-CoA + 2 H2O  (cytosol)

3. Dihydroxy-acid dehydratase (2,3-dihydroxy-3-methylbutanoate), EC 4.2.1.9
   (R)-2,3-Dihydroxy-3-methylbutanoate -> 3-Methyl-2-oxobutanoate + H2O  (cytosol)
   Genes: k141_27_63

4. 2-isopropylmalate synthase, EC 2.3.3.13
   3-Methyl-2-oxobutanoate + Acetyl-CoA + H2O -> 3-Carboxy-3-hydroxy-4-methylpentanoate + Coenzyme A + H+  (cytosol)
   Genes: k141_58_54

5. 2-isopropylmalate hydratase, EC 4.2.1.33
   2-Isopropylmaleate + H2O <-> 3-Carboxy-3-hydroxy-4-methylpentanoate  (cytosol)
   Genes: k141_34_22 or k141_34_23 or (k141_34_22 and k141_34_23)

6. Valine transaminase, EC 2.6.1.42, 2.6.1.6
   2-Oxoglutarate + L-Valine <-> 3-Methyl-2-oxobutanoate + L-Glutamate  (cytosol)
   Genes: k141_47_119

7. Valine-pyruvate aminotransferase, EC 2.6.1.66
   3-Methyl-2-oxobutanoate + L-Alanine <-> Pyruvate + L-Valine  (cytosol)
   Genes: k141_18_20 or k141_67_150

8. 2-aceto-2-hydroxybutanoate synthase, EC 2.2.1.6
   2-Oxobutanoate + H+ + Pyruvate -> (S)-2-Aceto-2-hydroxybutanoate + CO2  (cytosol)
   Genes: k141_63_129 or k141_63_130 or (k141_63_129 and k141_63_130)

9. Ketol-acid reductoisomerase (2-Acetolactate), EC 1.1.1.86
   (S)-2-Aceto-2-hydroxybutanoate + H+ + Nicotinamide adenine dinucleotide phosphate - reduced <-> (R)-2,3-Dihydroxy-3-methylpentanoate + Nicotinamide adenine dinucleotide phosphate  (cytosol)
   Genes: k141_58_10 or k141_58_9

10. Dihydroxy-acid dehydratase (2,3-dihydroxy-3-methylpentanoate), EC 4.2.1.9
   (R)-2,3-Dihydroxy-3-methylpentanoate -> (S)-3-Methyl-2-oxopentanoate + H2O  (cytosol)
   Genes: k141_27_63

11. Isoleucine transaminase, EC 2.6.1.42
   2-Oxoglutarate + L-Isoleucine <-> (S)-3-Methyl-2-oxopentanoate + L-Glutamate  (cytosol)
   Genes: k141_47_119

12. Leucine transaminase, EC 2.6.1.42, 2.6.1.6, 2.6.1.67
   2-Oxoglutarate + L-Leucine <-> 4-Methyl-2-oxopentanoate + L-Glutamate  (cytosol)
   Genes: k141_47_119

13. Acetolactate synthase, EC 2.2.1.6
   H+ + 2 Pyruvate -> (S)-2-Acetolactate + CO2  (cytosol)
   Genes: k141_63_129 or k141_63_130 or (k141_63_129 and k141_63_130)

14. Ketol-acid reductoisomerase (2,3-dihydroxy-3-methylbutanoate), EC 1.1.1.383, 1.1.1.86
   (R)-2,3-Dihydroxy-3-methylbutanoate + Nicotinamide adenine dinucleotide phosphate <-> (S)-2-Acetolactate + H+ + Nicotinamide adenine dinucleotide phosphate - reduced  (cytosol)
   Genes: k141_58_10 or k141_58_9

15. IBHH
   2 methylbutyraldehyde + Nicotinamide adenine dinucleotide - reduced <-> H+ + Isobutanol + Nicotinamide adenine dinucleotide  (cytosol)
   Genes: k141_15_10 or k141_15_105

16. 3-isopropylmalate dehydrogenase, EC 1.1.1.85
   3-Carboxy-2-hydroxy-4-methylpentanoate + Nicotinamide adenine dinucleotide -> 3-Carboxy-4-methyl-2-oxopentanoate + H+ + Nicotinamide adenine dinucleotide - reduced  (cytosol)
   Genes: k141_65_50

17. 2-Oxo-4-methyl-3-carboxypentanoate decarboxylation, EC 1.1.1.85
   3-Carboxy-4-methyl-2-oxopentanoate + H+ -> 4-Methyl-2-oxopentanoate + CO2  (cytosol)
   Genes: k141_65_50 (can also be spontaneous)

18. 3-isopropylmalate dehydratase, EC 4.2.1.33
   3-Carboxy-2-hydroxy-4-methylpentanoate <-> 2-Isopropylmaleate + H2O  (cytosol)
   Genes: k141_34_22 or k141_34_23 or (k141_34_22 and k141_34_23)

19. L-threonine deaminase, EC 4.3.1.19
   L-Threonine -> 2-Oxobutanoate + Ammonium  (cytosol)
   Genes: k141_14_22 or k141_63_129 or k141_63_130 or k141_67_22

20. Isoleucine biosynthesi step i
   2-Oxobutanoate + Hydroxy ethyl Thiamin diphosphate -> (S)-2-Aceto-2-hydroxybutanoate + Thiamine diphosphate  (cytosol)
   Genes: k141_63_130 or (k141_63_129 and k141_63_130)

Genes: k141_63_129, k141_63_130, k141_27_63, k141_15_10, k141_15_105, k141_47_119, k141_65_50, k141_34_22, k141_34_23, k141_58_54, k141_58_10, k141_58_9, k141_14_22, k141_67_22, k141_18_20, k141_67_150